Pathway: Nitrogen cycle - Brucella abortus bv. 1 9-941
KEGG pathway bmb01310
Organism: Brucella abortus bv. 1 9-941 (Prokaryotes > Bacteria > Alphaproteobacteria > Brucella)
Genes are placed on KEGG's reference pathway by orthology. The organism may not use every step.
Class: Pathway map

This map is essentially the same as map00910 Nitrogen metabolism, but an emphasis here is how chemical compounds are transformed as a biogeochemical cycle and how different microorganisms are involved in specific transformation processes represented by KEGG module M numbers. They include: nitrogen fixation of converting atmospheric nitrogen to ammonia by diazotrophs, such as Rhizobium and Klebsiella, nitrification or oxidation of ammonia to nitrite and nitrate by denitrifying bacteria, such as Nitrosospira, denitrification or reduction of nitrate ultimately to molecular nitrogen by denitrifying bacteria, such as Pseudomonas, dissimilatory nitrate reduction from nitrate to ammonia by many bacteria including Enterobacteria, and annamox or anaerobic ammonium oxidation for conversion of nitrite and ammonium ion directly to molecular nitrogen by certain Planctomycetota. In the nitrogen cycle, eukaryotes are involved only in the energy-consuming assimilatory nitrate reduction. More details of organism groups responsible for each transformation step can be viewed from Taxonomy mapping.

Denitrification, nitrate => nitrogen (module M00529, complete in this genome)
(1) Nitrate => Nitrite. Nitrite + Acceptor + H2O <=> Nitrate + Reduced acceptor (R00798, EC 1.7.99.-). Catalysed by nitrate reductase / nitrite oxidoreductase, alpha subunit: narG (BruAb2_0882); nitrate reductase / nitrite oxidoreductase, beta subunit: narH (BruAb2_0883); nitrate reductase gamma subunit: narI (BruAb2_0885).
(2) Nitrite => Nitric oxide. Nitric oxide + H2O + Ferricytochrome c <=> Nitrite + Ferrocytochrome c + H+ (R00783, EC 1.7.2.1). Catalysed by nitrite reductase (NO-forming): BruAb2_0919. Alternatively: Nitric oxide + H2O + Oxidized azurin <=> Nitrite + Reduced azurin + H+ (R00785, EC 1.7.2.1). Catalysed by nitrite reductase (NO-forming): BruAb2_0919.
(3) Nitric oxide => Nitrous oxide. 2 Nitric oxide + 2 Ferrocytochrome c + 2 H+ <=> Nitrous oxide + 2 Ferricytochrome c + H2O (R00294, EC 1.7.2.5). Catalysed by nitric oxide reductase subunit C: norC (BruAb2_0931); nitric oxide reductase subunit B: norB (BruAb2_0930).
(4) Nitrous oxide => Nitrogen. Nitrogen + 2 Ferricytochrome c + H2O <=> Nitrous oxide + 2 Ferrocytochrome c + 2 H+ (R02804, EC 1.7.2.4). Catalysed by nitrous-oxide reductase: nosZ (BruAb2_0905).

Further reactions
- Nitrate => Nitrite. Nitrate + Hydroquinone <=> Nitrite + Quinone + H2O (R09497, EC 1.7.5.1). Catalysed by nitrate reductase / nitrite oxidoreductase, alpha subunit: narG; nitrate reductase / nitrite oxidoreductase, beta subunit: narH; nitrate reductase gamma subunit: narI.

Modules complete in this genome
- Denitrification, nitrate => nitrogen (M00529)
